# Cardiolipin Biosynthesis CL(18:0/18:1(11Z)/18:1(11Z)/18:2(9Z,12Z)) (SMP0069564, PW070577)

Organism: Mus musculus
Category: Metabolic

## Summary
Cardiolipin (CL) is an important component of the inner mitochondrial membrane where it constitutes about 20% of the total lipid composition. It is essential for the optimal function of numerous enzymes that are involved in mitochondrial energy metabolism (Wikipedia). Cardiolipin biosynthesis occurs mainly in the mitochondria, but there also exists an alternative synthesis route for CDP-diacylglycerol that takes place in the endoplasmic reticulum. This second route may supplement this pathway. All membrane-localized enzymes are coloured dark green in the image. First, dihydroxyacetone phosphate (or glycerone phosphate) from glycolysis is used by the cytosolic enzyme glycerol-3-phosphate dehydrogenase [NAD(+)] to synthesize sn-glycerol 3-phosphate. Second, the mitochondrial outer membrane enzyme glycerol-3-phosphate acyltransferase esterifies an acyl-group to the sn-1 position of sn-glycerol 3-phosphate to form 1-acyl-sn-glycerol 3-phosphate (lysophosphatidic acid or LPA). Third, the enzyme 1-acyl-sn-glycerol-3-phosphate acyltransferase converts LPA into phosphatidic acid (PA or 1,2-diacyl-sn-glycerol 3-phosphate) by esterifying an acyl-group to the sn-2 position of the glycerol backbone. PA is then transferred to the inner mitochondrial membrane to continue cardiolipin synthesis. Fourth, magnesium-dependent phosphatidate cytidylyltransferase catalyzes the conversion of PA into CDP-diacylglycerol. Fifth, CDP-diacylglycerol--glycerol-3-phosphate 3-phosphatidyltransferase synthesizes phosphatidylglycerophosphate (PGP). Sixth, phosphatidylglycerophosphatase and protein-tyrosine phosphatase dephosphorylates PGP to form phosphatidylglycerol (PG). Last, cardiolipin synthase catalyzes the synthesis of cardiolipin by transferring a phosphatidyl group from a second CDP-diacylglycerol to PG. It requires a divalent metal cation cofactor.

## Reactions and transport
1. NADH + Dihydroxyacetone phosphate + Hydrogen Ion => NAD + Glycerol 3-phosphate; enzyme: Glycerol-3-phosphate dehydrogenase [NAD(+)], cytoplasmic (Gpd1)
2. Stearoyl-CoA + Glycerol 3-phosphate => Coenzyme A + LPA(18:0/0:0); enzyme: Glycerol-3-phosphate acyltransferase 1, mitochondrial (Gpam)
3. LPA(18:0/0:0) + cis-Vaccenoyl-CoA => Coenzyme A + PA(18:0/18:1(11Z)); enzyme: 1-acyl-sn-glycerol-3-phosphate acyltransferase epsilon (Agpat5)
4. Transport: PA(18:0/18:1(11Z)) [Mitochondrial Outer Membrane] => PA(18:0/18:1(11Z)) [Mitochondrial Inner Membrane]
5. Cytidine triphosphate + PA(18:0/18:1(11Z)) => CDP-DG(18:0/18:1(11Z)) + Pyrophosphate; enzyme: Phosphatidate cytidylyltransferase 2 (Cds2); EC 2.7.7.41
6. CDP-DG(18:0/18:1(11Z)) + Glycerol 3-phosphate => Cytidine monophosphate + PGP(18:0/18:1(11Z)); enzyme: CDP-diacylglycerol--glycerol-3-phosphate 3-phosphatidyltransferase, mitochondrial (Pgs1); EC 2.7.8.5
7. Water + PGP(18:0/18:1(11Z)) => PG(18:0/18:1(11Z)) + Phosphate; enzyme: Phosphatidylglycerophosphatase and protein-tyrosine phosphatase 1 (Ptpmt1)
8. PG(18:0/18:1(11Z)) + CDP-DG(18:1(11Z)/18:2(9Z,12Z)) => Cytidine monophosphate + CL(18:0/18:1(11Z)/18:1(11Z)/18:2(9Z,12Z)); enzyme: Cardiolipin synthase (CMP-forming) (Crls1)

## Linked pathways
Glycolysis via Dihydroxyacetone phosphate

## Proteins
Glycerol-3-phosphate acyltransferase 1, mitochondrial (Gpam, Q61586); Phosphatidylglycerophosphatase and protein-tyrosine phosphatase 1 (Ptpmt1, Q66GT5); CDP-diacylglycerol--glycerol-3-phosphate 3-phosphatidyltransferase, mitochondrial (Pgs1, Q8BHF7); Phosphatidate cytidylyltransferase 2 (Cds2, Q99L43); 1-acyl-sn-glycerol-3-phosphate acyltransferase epsilon (Agpat5, Q9D1E8); Cardiolipin synthase (CMP-forming) (Crls1, Q80ZM8); Glycerol-3-phosphate dehydrogenase [NAD(+)], cytoplasmic (Gpd1, P13707)

## Metabolites
CDP-DG(18:0/18:1(11Z)); CDP-DG(18:1(11Z)/18:2(9Z,12Z)); CL(18:0/18:1(11Z)/18:1(11Z)/18:2(9Z,12Z)); Coenzyme A; Cytidine monophosphate; Cytidine triphosphate; Dihydroxyacetone phosphate; Glycerol 3-phosphate; Hydrogen Ion; LPA(18:0/0:0); NAD; NADH; PA(18:0/18:1(11Z)); PG(18:0/18:1(11Z)); PGP(18:0/18:1(11Z)); Phosphate; Pyrophosphate; Stearoyl-CoA; Water; cis-Vaccenoyl-CoA